Glycine, serine and threonine metabolism in Haemophilus influenzae F3031
Subsystem of Path2Models BMID000000141698, a genome-scale metabolic model of Haemophilus influenzae F3031. It holds 27 reactions and 36 genes.
The model assigns no subsystems; reactions are grouped by the KEGG pathway of their KEGG reaction, so a group may be only a fragment of its pathway. Arrows are two-way because the pipeline did not curate directions.

reaction | equation | compartment | EC | gene rule | PMID
MNXR30981_i: L-2,4-diaminobutyrate:2-oxoglutarate 4-aminotransferase | 2-oxoglutarate + L-2,4-diazaniumylbutyrate ⇌ L-aspartate 4-semialdehyde + L-glutamate | intracellular | 2.6.1.-, 2.6.1.76 | HIBPF13530 | -
MNXR832_i: L-Aspartate-4-semialdehyde:NADP+ oxidoreductase (phosphorylating) | H(+) + 4-phosphonato-L-aspartic acid(2-) + NADPH ⇌ L-aspartate 4-semialdehyde + NADP(+) + phosphate | intracellular | 1.2.1.11 | HIBPF16350 or MetaCyc_GJN7_1493_MONOMER | -
MNXR3044_i: L-Homoserine:NAD+ oxidoreductase | H(+) + NADH(2-) + L-aspartate 4-semialdehyde ⇌ L-homoserine zwitterion + NAD(+) | intracellular | 1.1.1.3 | HIBPF01310 | -
MNXR3047_i: ATP:L-homoserine O-phosphotransferase | H(+) + O-phosphonato-L-homoserine(2-) + ADP ⇌ ATP + L-homoserine zwitterion | intracellular | 2.7.1.39 | HIBPF01300 or MetaCyc_GJN7_121_MONOMER | -
MNXR3045_i: L-homoserine:NADP+ oxidoreductase | H(+) + L-aspartate 4-semialdehyde + NADPH ⇌ L-homoserine zwitterion + NADP(+) | intracellular | 1.1.1.3 | HIBPF01310 or MetaCyc_GJN7_122_MONOMER | -
MNXR3016_i: D-Glycerate:NADP+ 2-oxidoreductase | H(+) + 3-hydroxypyruvate + NADPH ⇌ D-glycerate + NADP(+) | intracellular | 1.1.1.79, 1.1.1.81, 1.1.1.92 | HIBPF09000 | -
MNXR2769_i: D-Glycerate:NAD+ 2-oxidoreductase | H(+) + NADH(2-) + 3-hydroxypyruvate ⇌ D-glycerate + NAD(+) | intracellular | 1.1.1.26, 1.1.1.29, 1.1.1.79, 1.1.1.81 | HIBPF09000 | -
MNXR4184_i: 3-Phospho-D-glycerate:NAD+ 2-oxidoreductase | H(+) + NADH(2-) + 3-phospho-hydroxypyruvate ⇌ 3-phospho-D-glycerate + NAD(+) | intracellular | 1.1.1.95 | HIBPF18640 or MetaCyc_GJN7_1707_MONOMER | -
MNXR4195_i: 2-Phospho-D-glycerate 2,3-phosphomutase | 3-phospho-D-glycerate ⇌ 2-phospho-D-glycerate | intracellular | 5.4.2.1, 5.4.2.4 | HIBPF15540 or MetaCyc_GJN7_1403_MONOMER | -
MNXR2572_i: dihydrolipoylprotein:NAD+ oxidoreductase | H(+) + NADH(2-) + lipoylprotein ⇌ dihydrolipoylprotein + NAD(+) | intracellular | 1.8.1.4 | HIBPF06070 | -
MNXR55550_i: S-aminomethyldihydrolipoylprotein:(6S)-tetrahydrofolate aminomethyltransferase (ammonia-forming) | NH4(+) + dihydrolipoylprotein + (6R)-5,10-methylenetetrahydrofolate ⇌ (6S)-5,6,7,8-tetrahydrofolate + S(8)-aminomethyldihydrolipoylprotein | intracellular | 2.1.2.10 | HIBPF14230 | -
MNXR2619_i: 5,10-Methylenetetrahydrofolate:glycine hydroxymethyltransferase | (6R)-5,10-methylenetetrahydrofolate + H2O + glycine ⇌ L-serine + (6S)-5,6,7,8-tetrahydrofolate | intracellular | 2.1.2.1 | HIBPF14230 or MetaCyc_GJN7_1278_MONOMER | -
MNXR4486_i: O-phospho-L-serine phosphohydrolase | H2O + O-phospho-L-serine ⇌ L-serine + phosphate | intracellular | 3.1.3.2, 3.1.3.26, 3.1.3.3, 3.1.3.8 | HIBPF12330 or MetaCyc_GJN7_1127_MONOMER | -
MNXR4812_i: L-serine ammonia-lyase | NH4(+) + pyruvate ⇌ L-serine | intracellular | 4.2.1.13, 4.3.1.15, 4.3.1.17, 4.3.1.19 | HIBPF02300 or HIBPF15680 or MetaCyc_GJN7_223_MONOMER | -
MNXR58187_i: CDP-diacylglycerol:L-serine 3-phosphatidyltransferase | H(+) + CMP + 3-sn-phosphatidyl-L-serine ⇌ a CDP-diacylglycerol + L-serine | intracellular | 2.7.8.8 | HIBPF19070 or MetaCyc_GJN7_1747_MONOMER | -
MNXR5139_i: L-serine hydro-lyase [adding 1-C-(indol-3-yl)glycerol 3-phosphate; L-tryptophan and glyceraldehyde-3-phosphate-forming] | H2O + D-glyceraldehyde 3-phosphate + L-tryptophan zwitterion ⇌ L-serine + (1S,2R)-1-C-(indol-3-yl)glycerol 3-phosphate(2-) | intracellular | 4.2.1.20 | HIBPF07740 or HIBPF07750 or MetaCyc_GJN7_690_MONOMER | -
MNXR5465_i: L-Serine:glyoxylate aminotransferase | L-serine + glyoxylate ⇌ glycine + 3-hydroxypyruvate | intracellular | 2.6.1.45 | HIBPF14230 | -
MNXR1363_i: L-serine hydro-lyase (adding homocysteine; L-cystathionine-forming) | H2O + L-cystathionine dizwitterion ⇌ homocysteine zwitterion + L-serine | intracellular | 4.2.1.22 | MetaCyc_GJN7_1066_MONOMER | -
MNXR949_i: Trimethylaminoacetate:L-homosysteine S-methyltransferase | homocysteine zwitterion + betaine ⇌ N,N-dimethylglycine zwitterion + L-methionine zwitterion | intracellular | 2.1.1.5 | HIBPF00810 or HIBPF05040 | -
MNXR5057_i: L-threonine:NAD+ oxidoreductase | 2 H(+) + NADH(2-) + L-2-amino-3-oxobutanoate ⇌ L-threonine zwitterion + NAD(+) | intracellular | 1.1.1.103 | - | -
MNXR5058_i: L-threonine ammonia-lyase (2-oxobutanoate-forming) | NH4(+) + 2-oxobutanoate ⇌ L-threonine zwitterion | intracellular | 4.3.1.19 | HIBPF15680 or MetaCyc_GJN7_1418_MONOMER | -
MNXR5064_i: O-phospho-L-homoserine phosphate-lyase (adding water;L-threonine-forming) | O-phosphonato-L-homoserine(2-) + H2O ⇌ L-threonine zwitterion + phosphate | intracellular | 4.2.3.1, 4.2.99.2 | HIBPF01290 or MetaCyc_GJN7_120_MONOMER | -
MNXR32268_i: 3-Phosphoserine:2-oxoglutarate aminotransferase | 2-oxoglutarate + O-phospho-L-serine ⇌ 3-phospho-hydroxypyruvate + L-glutamate | intracellular | 2.6.1.52 | HIBPF11040 or MetaCyc_GJN7_1008_MONOMER | -
MNXR861_i: ATP:L-aspartate 4-phosphotransferase | ATP + L-aspartate(1-) ⇌ 4-phosphonato-L-aspartic acid(2-) + ADP | intracellular | 2.7.2.4 | HIBPF01310 or MetaCyc_GJN7_122_MONOMER or MetaCyc_GJN7_946_MONOMER | -
MNXR8729_i: L-2,4-diaminobutanoate carboxy-lyase | H(+) + L-2,4-diazaniumylbutyrate ⇌ CO(2) + propane-1,3-diamine | intracellular | 4.1.1.86 | HIBPF13560 or MetaCyc_GJN7_1216_MONOMER | -
MNXR1358_i: L-cystathionine cysteine-lyase (deaminating; 2-oxobutanoate-forming) | H2O + L-cystathionine dizwitterion ⇌ NH4(+) + 2-oxobutanoate + L-cysteine zwitterion | intracellular | 4.4.1.1 | MetaCyc_GJN7_1066_MONOMER | -
MNXR314_i: aminoacetone:oxygen oxidoreductase(deaminating) | NH4(+) + hydrogen peroxide + methylglyoxal ⇌ ammonioacetone + H2O + dioxygen | intracellular | 1.4.3.21, 1.4.3.4 | - | -